One subsystem of 1950427.0 (lanl/friendlyNets), a genome-scale metabolic model of Bacteroidales bacterium UBA1745: 3 reactions.
The model file names no subsystems; reactions are grouped by the subsystem or pathway that their identifiers have in BiGG, VMH, KEGG or MetaCyc, so a group may be only a fragment of its pathway.

- ATP + Mevalonic acid => (3R)-5-hydroxy-3-methyl-3-(phosphonatooxy)pentanoate + ADP + H+ in the cytosol. rxn43975_c0 (EC 2.7.1.185), no gene assigned.
- ATP + (3R)-5-hydroxy-3-methyl-3-(phosphonatooxy)pentanoate => (3R)-3-methyl-3,5-bis(phosphonatooxy)pentanoate + ADP + H+ in the cytosol. (R)-mevalonate 3-phosphate 5-hosphotransferase (EC 2.7.1.186), no gene assigned.
- H+ + (3R)-3-methyl-3,5-bis(phosphonatooxy)pentanoate => Isopentenyl phosphate + Phosphate + CO2 in the cytosol. rxn41263_c0 (EC 4.1.1.110), no gene assigned.

Subsystem: mevalonate pathway III (archaea)